Path2Models BMID000000140412: Selenocompound metabolism
Organism: Escherichia coli O7:K1 (strain IAI39 / ExPEC)
14 reactions and 27 genes.
The model assigns no subsystems; reactions are grouped by the KEGG pathway of their KEGG reaction, so a group may be only a fragment of its pathway. Arrows are two-way because the pipeline did not curate directions.

1. Hydrogen selenide:NADP+ oxidoreductase (MNXR15372_i), EC 1.8.1.2, 1.8.1.9
   2 H(+) + 3 H2O + 3 NADP(+) + hydrogen selenide ⇌ 5 H(+) + selenous acid + 3 NADPH  (intracellular)
   Genes: ECIAI39_2262

2. selenite:reduced acceptor oxidoreductase (MNXR57135_i), EC 1.97.1.9
   selenic acid + AH2 ⇌ selenous acid + H2O + an oxidized electron acceptor  (intracellular)
   Genes: ECIAI39_1470 or ECIAI39_1471 or ECIAI39_3293 or ECIAI39_3295 or ECIAI39_3296

3. R09367 (MNXR61124_i)
   H(+) + selenous acid + 4 glutathione ⇌ glutathione disulfide(2-) + 3 H2O + selenodiglutathione(2-)  (intracellular)

4. L-selenocysteine selenide-lyase (L-alanine-forming) (MNXR57189_i), EC 4.4.1.16
   H(+) + L-alanine zwitterion + an oxidized electron acceptor + hydrogen selenide ⇌ AH2 + L-selenocysteine zwitterion  (intracellular)
   Genes: ECIAI39_1378 or MetaCyc_GJ8I_1437_MONOMER

5. O-phosphorylhomoserine:selenocysteine Se-(3-amino-3-carboxypropyl)transferase (MNXR15849_i), EC 2.5.1.-, 2.5.1.48
   H(+) + O-phosphonato-L-homoserine(2-) + L-selenocysteine zwitterion ⇌ H(+) + L-selenocystathionine + phosphate  (intracellular)
   Genes: ECIAI39_3055

6. O4-succinyl-L-homoserine:L-selenocysteine Se-(3-amino-3-carboxypropyl)transferase (MNXR11613_i), EC 2.5.1.48
   H(+) + L-selenocystathionine + succinate(2-) ⇌ L-selenocysteine zwitterion + O-succinyl-L-homoserinate(1-)  (intracellular)
   Genes: ECIAI39_3055

7. Selenocystathionine L-homocysteine-lyase (deaminating) (MNXR15847_i), EC 4.4.1.8
   2 H(+) + NH4(+) + pyruvate + selenohomocysteine ⇌ 2 H(+) + L-selenocystathionine + H2O  (intracellular)
   Genes: ECIAI39_1435 or ECIAI39_3502 or ECIAI39_4196 or MetaCyc_GJ8I_1495_MONOMER or MetaCyc_GJ8I_2528_MONOMER or MetaCyc_GJ8I_3636_MONOMER

8. ATP:selenide, water phosphotransferase (MNXR4805_i), EC 2.7.9.3
   H2O + ATP + hydrogen selenide ⇌ H(+) + selenophosphate + AMP + phosphate  (intracellular)
   Genes: ECIAI39_1292 or MetaCyc_GJ8I_1348_MONOMER

9. selenophosphate:L-seryl-tRNASec selenium transferase (MNXR55909_i), EC 2.9.1.1
   H(+) + phosphate + L-selenocysteinyl-tRNA(Sec) ⇌ selenophosphate + L-seryl-tRNA(Sec)  (intracellular)
   Genes: ECIAI39_4109 or MetaCyc_GJ8I_4256_MONOMER

10. ATP:selenate adenylyltransferase (MNXR55908_i), EC 2.7.7.4
   2 H(+) + selenic acid + ATP ⇌ 2 H(+) + diphosphate(3-) + adenosine 5'-phosphoselenate  (intracellular)
   Genes: ECIAI39_2940 or ECIAI39_2941 or MetaCyc_GJ8I_3041_MONOMER or MetaCyc_GJ8I_3042_MONOMER

11. Selenomethionine:tRNAMet ligase (AMP-forming) (MNXR59708_i), EC 6.1.1.10
   diphosphate(3-) + AMP + Sem-tRNA(Met) ⇌ L-selenomethionine + ATP + tRNA(Met)  (intracellular)
   Genes: ECIAI39_0902

12. 5-methyltetrahydropteroyltri-L-glutamate:L-selenohomocysteine Se-methyltransferase (MNXR61122_i), EC 2.1.1.13, 2.1.1.14
   5 H(+) + L-selenomethionine + tetrahydropteroyltri-L-glutamate(4-) ⇌ 5 H(+) + selenohomocysteine + 5-methyltetrahydropteroyltri-L-glutamate(4-)  (intracellular)
   Genes: ECIAI39_3180 or ECIAI39_4406 or MetaCyc_GJ8I_3302_MONOMER

13. Se-methyl-L-selenocysteine methaneselenol-lyase (deaminating; pyruvate-forming) (MNXR61123_i), EC 4.4.1.16
   H2O + Se-methyl-L-selenocysteine zwitterion ⇌ NH4(+) + pyruvate + methylselenol  (intracellular)
   Genes: ECIAI39_1378

14. methaneselenol:NADP+ oxidoreductase (MNXR61128_i), EC 1.8.1.9
   2 H2O + 2 NADP(+) + methylselenol ⇌ 2 H(+) + Methylselenic acid + 2 NADPH  (intracellular)
   Genes: ECIAI39_2262

Genes: ECIAI39_2262, ECIAI39_1292, MetaCyc_GJ8I_1348_MONOMER, ECIAI39_0902, ECIAI39_1470, ECIAI39_1471, ECIAI39_3293, ECIAI39_3295, ECIAI39_3296, ECIAI39_3055, ECIAI39_1378, MetaCyc_GJ8I_1437_MONOMER, ECIAI39_2940, ECIAI39_2941, MetaCyc_GJ8I_3041_MONOMER, MetaCyc_GJ8I_3042_MONOMER, ECIAI39_4109, MetaCyc_GJ8I_4256_MONOMER, ECIAI39_1435, ECIAI39_3502, ECIAI39_4196, MetaCyc_GJ8I_1495_MONOMER, MetaCyc_GJ8I_2528_MONOMER, MetaCyc_GJ8I_3636_MONOMER, ECIAI39_3180, ECIAI39_4406, MetaCyc_GJ8I_3302_MONOMER